Lipid Metabolism in an organism or community that the file does not name
Subsystem of SRR9206025.asm1 (Gibbons-Lab/2021_microbiome_course_data), a genome-scale metabolic model of an organism or community that the file does not name. It holds 11 reactions and 6 genes.
The model file names no subsystems; reactions are grouped by the subsystem or pathway that their identifiers have in BiGG, VMH, KEGG or MetaCyc, so a group may be only a fragment of its pathway.

1. 3-Methyl-2-oxopentanoate:lipoamide oxidoreductase(decarboxylating and acceptor-2-methylpropanoylating), EC 1.2.4.4
   (S)-3-Methyl-2-oxopentanoate + H+ + Lipoamide -> S-(2-Methylbutanoyl)-dihydrolipoamide + CO2  (cytosol)
   Genes: k141_126_137

2. S-2-methylbutanoyl-CoA enzyme N6-dihydrolipoyllysine
   S-(2-Methylbutanoyl)-dihydrolipoamide + Coenzyme A <-> 2-Methylbutanoyl-CoA + Dihydrolipoamide  (cytosol)
   Genes: k141_126_138

3. 2-methylpropanoyl-CoA enzyme N6-dihydrolipoyllysine
   Dihydrolipoamide + Isobutyryl-CoA <-> S-(2-Methylpropanoyl)-dihydrolipoamide + Coenzyme A + H+  (cytosol)
   Genes: k141_126_138

4. Alkaline phosphatase
   Dihydroxyacetone phosphate + H2O -> Dihydroxyacetone + Phosphate  (cytosol)
   Genes: k141_85_86

5. BKDA2
   3-Methyl-2-oxobutanoate + Lipoamide -> S-(2-Methylpropanoyl)-dihydrolipoamide + CO2  (cytosol)
   Genes: k141_126_137

6. Glycerate kinase
   ATP + (R)-Glycerate -> 3-Phospho-D-glycerate + ADP + H+  (cytosol)
   Genes: k141_6_12

7. Glycerophosphodiester phosphodiesterase (Glycerophosphocholine)
   Sn-Glycero-3-phosphocholine + H2O -> Choline + Glycerol 3-phosphate + H+  (extracellular space)
   Genes: k141_48_9

8. Glycerophosphodiester phosphodiesterase (Glycerophosphoethanolamine)
   Glycerophosphoglycerol + H2O -> Glycerol 3-phosphate + Glycerol + H+  (extracellular space)
   Genes: k141_48_9

9. Glycerophosphodiester phosphodiesterase (Glycerophosphoserine)
   Glycerophosphoserine + H2O -> Glycerol 3-phosphate + H+ + L-Serine  (extracellular space)
   Genes: k141_48_9

10. Glycerophosphodiester phosphodiesterase (Glycerophosphoglycerol)
   Glycerophosphoglycerol [extracellular space] + H2O [cytosol] -> Glycerol 3-phosphate [cytosol] + Glycerol [cytosol] + H+ [cytosol]
   Genes: k141_48_9

11. NAD diphosphatase, peroxisomal
   H2O + Nicotinamide adenine dinucleotide <-> AMP + NMN + 2 H+  (cytosol)
   Genes: k141_72_4

Genes: k141_126_137, k141_85_86, k141_126_138, k141_6_12, k141_48_9, k141_72_4